Biopterin metabolism in Homo sapiens
Subsystem of Generic genome-scale metabolic model of Homo sapiens (saracardoso/Metabolic_Models), a genome-scale metabolic model of Homo sapiens. It holds 27 reactions and 12 genes.

1. HMR_4160, EC 3.5.4.16
   GTP + H2O → 6-[(1S,2R)-1,2-dihydroxy-3-triphosphooxypropyl]-7,8-dihydropterin + formate + H+  (cytosol)
   Genes: GCH1
   Evidence: PMID 10727395

2. HMR_4163, EC 4.2.3.12
   6-[(1S,2R)-1,2-dihydroxy-3-triphosphooxypropyl]-7,8-dihydropterin → 6-pyruvoyltetrahydropterin + triphosphate  (cytosol)
   Genes: PTS
   Evidence: PMID 7493990

3. HMR_4165, EC 1.1.1.153
   6-pyruvoyltetrahydropterin + 2 H+ + 2 NADPH ⇌ 2 NADP+ + tetrahydrobiopterin  (cytosol)
   Genes: SPR

4. HMR_4523, EC 1.5.1.34
   dihydrobiopterin + H+ + NADPH ⇌ NADP+ + tetrahydrobiopterin  (cytosol)
   Genes: QDPR
   Evidence: PMID 7317032

5. L-Tryptophan, Tetrahydrobiopterin:Oxygen Oxidoreductase (5-Hydroxylating), EC 1.14.16.4
   O2 + tetrahydrobiopterin + tryptophan → 5-hydroxy-L-tryptophan + dihydrobiopterin + H2O  (cytosol)
   Genes: TPH1 or TPH2

6. HMR_8740
   5-methyl-THF + dihydrobiopterin → 5,10-methylene-THF + H+ + tetrahydrobiopterin  (cytosol)

7. HMR_4166, EC 1.1.1.153, 1.1.1.220
   6-pyruvoyltetrahydropterin + H+ + NADPH → 6-lactoyl-5,6,7,8-tetrahydropterin + NADP+  (cytosol)
   Genes: SPR
   Evidence: PMID 1883349, 2511841

8. HMR_4167, EC 1.1.1.153
   6-lactoyl-5,6,7,8-tetrahydropterin + H+ + NADPH → NADP+ + tetrahydrobiopterin  (cytosol)
   Genes: SPR
   Evidence: PMID 1883349

9. 2-Amino-4-Hydroxy-6- (Erythro-1, 2, 3-Trihydroxypropyl) Dihydropteridine Triphosphate Phosphohydrolase (Alkaline Optimum), EC 3.1.3.1
   6-[(1S,2R)-1,2-dihydroxy-3-triphosphooxypropyl]-7,8-dihydropterin + 3 H2O → dihydroneopterin + 2 H+ + 3 Pi  (cytosol)
   Genes: ALPL or ALPP or ALPG or ALPI
   Evidence: PMID 1730777

10. HMR_4817, EC 3.5.4.16
   2,5-diamino-6-(5-triphosphoryl-3,4-trihydroxy-2-oxopentyl)-amino-4-oxopyrimidine ⇌ 6-[(1S,2R)-1,2-dihydroxy-3-triphosphooxypropyl]-7,8-dihydropterin + H2O  (cytosol)
   Genes: GCH1
   Evidence: PMID 10727395

11. HMR_4833, EC 3.5.4.16
   2,5-diaminopyrimidine nucleoside triphosphate + formate + H+ ⇌ formamidopyrimidine nucleoside triphosphate + H2O  (cytosol)
   Genes: GCH1
   Evidence: PMID 10727395

12. HMR_4162, EC 3.5.4.16
   GTP + H2O → 6-[(1S,2R)-1,2-dihydroxy-3-triphosphooxypropyl]-7,8-dihydropterin + formate + H+  (nucleus)
   Genes: GCH1
   Evidence: PMID 10727395

13. HMR_4818, EC 3.5.4.16
   2,5-diamino-6-(5-triphosphoryl-3,4-trihydroxy-2-oxopentyl)-amino-4-oxopyrimidine ⇌ 6-[(1S,2R)-1,2-dihydroxy-3-triphosphooxypropyl]-7,8-dihydropterin + H2O  (nucleus)
   Genes: GCH1
   Evidence: PMID 10727395

14. HMR_8738, EC 4.2.3.12
   6-[(1S,2R)-1,2-dihydroxy-3-triphosphooxypropyl]-7,8-dihydropterin → 6-pyruvoyltetrahydropterin + triphosphate  (nucleus)
   Genes: PTS

15. HMR_8739, EC 1.1.1.153
   6-pyruvoyltetrahydropterin + 2 H+ + 2 NADPH → 2 NADP+ + tetrahydrobiopterin  (nucleus)
   Genes: SPR

16. HMR_4834, EC 3.5.4.16
   2,5-diaminopyrimidine nucleoside triphosphate + formate + H+ ⇌ formamidopyrimidine nucleoside triphosphate + H2O  (nucleus)
   Genes: GCH1
   Evidence: PMID 10727395

17. HMR_4169, EC 3.5.4.16
   GTP + H2O → formamidopyrimidine nucleoside triphosphate  (cytosol)
   Genes: GCH1
   Evidence: PMID 10727395

18. HMR_4170, EC 3.5.4.16
   GTP + H2O → formamidopyrimidine nucleoside triphosphate  (nucleus)
   Genes: GCH1
   Evidence: PMID 10727395

19. HMR_4539, EC 4.2.1.96
   4alpha-hydroxytetrahydrobiopterin ⇌ H2O + O2-4a-cyclic-tetrahydrobiopterin  (cytosol)
   Genes: PCBD2 or PCBD1
   Evidence: PMID 10727395, 8921004, 10727395, 10727395, 10727395

20. HMR_4541, EC 4.2.1.96
   O2-4a-cyclic-tetrahydrobiopterin ⇌ quinonoid dihydrobiopterin  (cytosol)
   Genes: PCBD2 or PCBD1

21. HMR_4543, EC 4.2.1.96
   4alpha-hydroxytetrahydrobiopterin ⇌ H2O + quinonoid dihydrobiopterin  (cytosol)
   Genes: PCBD2 or PCBD1
   Evidence: PMID 1988938, 1355046, 10727395

22. HMR_4540, EC 4.2.1.96
   4alpha-hydroxytetrahydrobiopterin ⇌ H2O + O2-4a-cyclic-tetrahydrobiopterin  (nucleus)
   Genes: PCBD2 or PCBD1
   Evidence: PMID 10727395, 8921004, 10727395, 10727395, 10727395

23. HMR_4542, EC 4.2.1.96
   O2-4a-cyclic-tetrahydrobiopterin ⇌ quinonoid dihydrobiopterin  (nucleus)
   Genes: PCBD2 or PCBD1
   Evidence: PMID 8921004

24. HMR_4544, EC 4.2.1.96
   4alpha-hydroxytetrahydrobiopterin ⇌ H2O + quinonoid dihydrobiopterin  (nucleus)
   Genes: PCBD2 or PCBD1
   Evidence: PMID 1988938, 1355046, 10727395

25. HMR_4835, EC 3.5.4.16
   2,5-diamino-6-(5-triphosphoryl-3,4-trihydroxy-2-oxopentyl)-amino-4-oxopyrimidine ⇌ 2,5-diaminopyrimidine nucleoside triphosphate  (cytosol)
   Genes: GCH1
   Evidence: PMID 10727395

26. HMR_4836, EC 3.5.4.16
   2,5-diamino-6-(5-triphosphoryl-3,4-trihydroxy-2-oxopentyl)-amino-4-oxopyrimidine ⇌ 2,5-diaminopyrimidine nucleoside triphosphate  (nucleus)
   Genes: GCH1
   Evidence: PMID 10727395

27. HMR_8538, EC 4.2.1.96
   4alpha-hydroxytetrahydrobiopterin → dihydrobiopterin + H2O  (cytosol)
   Genes: PCBD2 or PCBD1

Genes: GCH1, PTS, SPR, QDPR, PCBD2, PCBD1, ALPL, ALPP, ALPG, ALPI, TPH1, TPH2